AGORA2 Cutibacterium acnes HL053PA2: Heme synthesis
Organism: Cutibacterium acnes HL053PA2
10 reactions and 11 genes.

1. glutamate-1-semialdehyde aminotransferase, EC 5.4.3.8
   L-Glutamate 1-semialdehyde <-> 5-Amino-4-oxopentanoate  (cytosol)
   Genes: HMPREF9565_RS06570

2. Porphobilinogen Synthase, EC 4.2.1.24
   2 5-Amino-4-oxopentanoate -> 2 Water + proton + Porphobilinogen  (cytosol)
   Genes: HMPREF9565_RS06565

3. Hydroxymethylbilane Synthase, EC 2.5.1.61, 4.3.1.8
   Water + 4 Porphobilinogen -> Hydroxymethylbilane + 4 Ammonium  (cytosol)
   Genes: HMPREF9565_RS06555

4. Uroporphyrinogen-Iii Synthase, EC 4.2.1.75
   Hydroxymethylbilane -> Water + Uroporphyrinogen III  (cytosol)
   Genes: HMPREF9565_RS06560 or HMPREF9565_RS06480

5. Uroporphyrinogen Decarboxylase (Uroporphyrinogen Iii), EC 4.1.1.37
   4 proton + Uroporphyrinogen III -> 4 Carbon dioxide + Coproporphyrinogen III  (cytosol)
   Genes: HMPREF9565_RS06545

6. Coproporphyrinogen Oxidase (O2 Required), EC 1.3.3.3
   Coproporphyrinogen III + 2 proton + O2 -> 2 Carbon dioxide + 2 Water + Protoporphyrinogen IX  (cytosol)
   Genes: HMPREF9565_RS02565

7. protoporphyrin hydrolase, EC 1.3.3.4
   3 O2 + 2 Protoporphyrinogen IX -> 6 Water + 2 Protoporphyrin  (cytosol)
   Genes: HMPREF9565_RS09095 or HMPREF9565_RS06550

8. Ferrochelatase, Cytosol
   Fe2+ + Protoporphyrin -> 2 proton + Protoheme  (cytosol)
   Genes: HMPREF9565_RS06535

9. Heme O synthase, EC 2.5.1.-
   Farnesyl diphosphate + Water + Protoheme -> Heme O + Diphosphate  (cytosol)
   Genes: HMPREF9565_RS10040

10. uroporphyrinogen decarboxylase (uroporphyrinogen I), EC 4.1.1.37
   UroporphyrinogenI + 4 proton -> 4 Carbon dioxide + Coproporphyrinogen I  (cytosol)
   Genes: HMPREF9565_RS06545

Genes: HMPREF9565_RS02565, HMPREF9565_RS06535, HMPREF9565_RS06570, HMPREF9565_RS10040, HMPREF9565_RS06555, HMPREF9565_RS06565, HMPREF9565_RS09095, HMPREF9565_RS06550, HMPREF9565_RS06560, HMPREF9565_RS06480, HMPREF9565_RS06545